Path2Models BMID000000140840: Tryptophan metabolism
Organism: Helicobacter pylori (strain G27)
4 reactions and 4 genes.
The model assigns no subsystems; reactions are grouped by the KEGG pathway of their KEGG reaction, so a group may be only a fragment of its pathway. Arrows are two-way because the pipeline did not curate directions.

1. Acetyl-CoA:acetyl-CoA C-acetyltransferase (MNXR341_i), EC 2.3.1.16, 2.3.1.9
   CoA + acetoacetyl-CoA(4-) ⇌ 2 acetyl-CoA(4-)  (intracellular)
   Genes: HPG27_646
   KEGG R00238

2. R02670 (MNXR46091_i), EC 1.11.1.21, 1.11.1.6
   2 H(+) + 2 hydrogen peroxide + 2 superoxide + Cinnavalininate ⇌ 2 3-hydroxyanthranilate + 4 dioxygen  (intracellular)
   Genes: HPG27_444 or HPG27_829
   KEGG R02670

3. Indole-3-acetamide amidohydrolase (MNXR55042_i), EC 3.5.1.4
   H2O + indole-3-acetamide ⇌ NH4(+) + indole-3-acetate  (intracellular)
   Genes: HPG27_273
   KEGG R03096

4. R04293 (MNXR4558_i)
   H2O + quinolinate(2-) ⇌ cis,cis-2-amino-3-(3-oxoprop-1-enyl)but-2-enedioate  (intracellular)
   KEGG R04293